Pathway: Biosynthesis of secondary metabolites - Obesumbacterium proteus (part 3 of 3)
KEGG pathway opo01110
Organism: Obesumbacterium proteus (Prokaryotes > Bacteria > Enterobacteria > Obesumbacterium)
Projected from a reference pathway through KEGG orthologs, so not all of it need apply to this organism.

Further reactions:
* Phosphatidate <=> 1-Acyl-sn-glycerol 3-phosphate. Phosphatidate + CoA <=> 1-Acyl-sn-glycerol 3-phosphate + Acyl-CoA (R02241, EC 2.3.1.51). Catalysed by 1-acyl-sn-glycerol-3-phosphate acyltransferase: DSM2777_01570.
* 1,2-Diacyl-sn-glycerol <=> Phosphatidate. ATP + 1,2-Diacyl-sn-glycerol <=> ADP + Phosphatidate (R02240, EC 2.7.1.107). Catalysed by diacylglycerol kinase (ATP): DSM2777_01465.
* Phosphatidylcholine <=> (9Z,12Z,15Z)-Octadecatrienoic acid. Phosphatidylcholine + H2O <=> 1-Acyl-sn-glycero-3-phosphocholine + (9Z,12Z,15Z)-Octadecatrienoic acid (R07859, EC 3.1.1.4). Catalysed by phospholipase A1/A2: DSM2777_02140.
* Phosphatidylcholine <=> (9Z,12Z,15Z)-Octadecatrienoic acid. Phosphatidylcholine + H2O <=> 2-Acyl-sn-glycero-3-phosphocholine + (9Z,12Z,15Z)-Octadecatrienoic acid (R07860, EC 3.1.1.32). Catalysed by phospholipase A1/A2: DSM2777_02140.
* ADP <=> ATP. ATP + NDP <=> ADP + Nucleoside triphosphate (R00331, EC 2.7.4.6). Catalysed by nucleoside-diphosphate kinase: DSM2777_21035.
* L-Glutamate 5-semialdehyde <=> L-Glutamyl 5-phosphate. L-Glutamate 5-semialdehyde + Orthophosphate + NADP+ <=> L-Glutamyl 5-phosphate + NADPH + H+ (R03313, EC 1.2.1.41). Catalysed by glutamate-5-semialdehyde dehydrogenase: DSM2777_08080.
* N-Acetyl-L-glutamate 5-semialdehyde <=> N-Acetyl-L-glutamate 5-phosphate. N-Acetyl-L-glutamate 5-semialdehyde + Orthophosphate + NADP+ <=> N-Acetyl-L-glutamate 5-phosphate + NADPH + H+ (R03443, EC 1.2.1.38). Catalysed by N-acetyl-gamma-glutamyl-phosphate reductase: DSM2777_03425.
* L-Ornithine <=> Putrescine. L-Ornithine <=> Putrescine + CO2 (R00670, EC 4.1.1.17). Catalysed by ornithine decarboxylase: DSM2777_00290.
* N-Methylputrescine <=> 1-Methylpyrrolinium. N-Methylputrescine + Oxygen + H+ <=> 1-Methylpyrrolinium + Hydrogen peroxide + Ammonia (R04027, EC 1.4.3.21). Catalysed by primary-amine oxidase: tynA.
* sn-Glycerol 3-phosphate <=> Glycerone phosphate. sn-Glycerol 3-phosphate + NAD+ <=> Glycerone phosphate + NADH + H+ (R00842, EC 1.1.1.94). Catalysed by glycerol-3-phosphate dehydrogenase (NAD(P)+): DSM2777_03275.
* sn-Glycerol 3-phosphate <=> Glycerone phosphate. sn-Glycerol 3-phosphate + NADP+ <=> Glycerone phosphate + NADPH + H+ (R00844, EC 1.1.1.94). Catalysed by glycerol-3-phosphate dehydrogenase (NAD(P)+): DSM2777_03275.
* sn-Glycerol 3-phosphate <=> Glycerone phosphate. sn-Glycerol 3-phosphate + FAD <=> Glycerone phosphate + FADH2 (R00848, EC 1.1.5.3). Catalysed by glycerol-3-phosphate dehydrogenase: glpD (DSM2777_04665), DSM2777_05805; glycerol-3-phosphate dehydrogenase subunit B: DSM2777_05810; glycerol-3-phosphate dehydrogenase subunit C: glpC (DSM2777_05815).
* sn-Glycerol 3-phosphate <=> 1-Acyl-sn-glycerol 3-phosphate. sn-Glycerol 3-phosphate + Acyl-CoA <=> 1-Acyl-sn-glycerol 3-phosphate + CoA (R00851, EC 2.3.1.15). Catalysed by glycerol-3-phosphate O-acyltransferase: DSM2777_01470.
* sn-Glycerol 3-phosphate <=> 1-Acyl-sn-glycerol 3-phosphate. Acyl phosphate + sn-Glycerol 3-phosphate <=> 1-Acyl-sn-glycerol 3-phosphate + Orthophosphate (R12241, EC 2.3.1.275). Catalysed by acyl phosphate:glycerol-3-phosphate acyltransferase: DSM2777_22260.
* D-Ribulose 5-phosphate <=> D-Xylulose 5-phosphate (R01529, EC 5.1.3.1). Catalysed by ribulose-phosphate 3-epimerase: DSM2777_04885, DSM2777_18590.
* 2-Polyprenyl-6-methoxyphenol <=> 2-Polyprenyl-6-methoxy-1,4-benzoquinone. 2-Polyprenyl-6-methoxyphenol + Oxygen <=> 2-Polyprenyl-6-methoxy-1,4-benzoquinone + H2O (R08773, EC 1.14.13.-). Catalysed by 2-octaprenyl-6-methoxyphenol hydroxylase: DSM2777_21800.
* 2-Polyprenyl-6-methoxy-1,4-benzoquinone <=> 2-Polyprenyl-3-methyl-6-methoxy-1,4-benzoquinone. 2-Polyprenyl-6-methoxy-1,4-benzoquinone + S-Adenosyl-L-methionine <=> 2-Polyprenyl-3-methyl-6-methoxy-1,4-benzoquinone + S-Adenosyl-L-homocysteine (R08774). Catalysed by demethylmenaquinone methyltransferase / 2-methoxy-6-polyprenyl-1,4-benzoquinol methylase: ubiE.
* 2-Polyprenyl-3-methyl-6-methoxy-1,4-benzoquinone <=> 2-Polyprenyl-3-methyl-5-hydroxy-6-methoxy-1,4-benzoquinone. 2-Polyprenyl-3-methyl-6-methoxy-1,4-benzoquinone + Reduced acceptor + Oxygen <=> 2-Polyprenyl-3-methyl-5-hydroxy-6-methoxy-1,4-benzoquinone + Acceptor + H2O (R08775, EC 1.14.13.-). Catalysed by 3-demethoxyubiquinol 3-hydroxylase: ubiF.
* D-Fructose 6-phosphate <=> D-Fructose 1,6-bisphosphate. ATP + D-Fructose 6-phosphate <=> ADP + D-Fructose 1,6-bisphosphate (R00756, EC 2.7.1.11). Catalysed by 6-phosphofructokinase 1: DSM2777_03310; 6-phosphofructokinase 2: DSM2777_15915.
* D-Fructose 1,6-bisphosphate <=> Glycerone phosphate + D-Glyceraldehyde 3-phosphate (R01068, EC 4.1.2.13). Catalysed by fructose-bisphosphate aldolase, class II: DSM2777_21865; fructose-bisphosphate aldolase, class I: DSM2777_19315.
* D-Glyceraldehyde 3-phosphate <=> Glycerone phosphate (R01015, EC 5.3.1.1). Catalysed by triosephosphate isomerase (TIM): DSM2777_03320.
* D-Glyceraldehyde 3-phosphate <=> 3-Phospho-D-glyceroyl phosphate. D-Glyceraldehyde 3-phosphate + Orthophosphate + NAD+ <=> 3-Phospho-D-glyceroyl phosphate + NADH + H+ (R01061, EC 1.2.1.12). Catalysed by glyceraldehyde 3-phosphate dehydrogenase (phosphorylating): DSM2777_10080.
* D-Glyceraldehyde 3-phosphate + D-Fructose 6-phosphate <=> D-Erythrose 4-phosphate + D-Xylulose 5-phosphate. D-Fructose 6-phosphate + D-Glyceraldehyde 3-phosphate <=> D-Erythrose 4-phosphate + D-Xylulose 5-phosphate (R01067, EC 2.2.1.1). Catalysed by transketolase: DSM2777_18145, DSM2777_18150, DSM2777_21880.
* D-Glyceraldehyde 3-phosphate + Sedoheptulose 7-phosphate <=> D-Xylulose 5-phosphate + D-Ribose 5-phosphate. Sedoheptulose 7-phosphate + D-Glyceraldehyde 3-phosphate <=> D-Ribose 5-phosphate + D-Xylulose 5-phosphate (R01641, EC 2.2.1.1). Catalysed by transketolase: DSM2777_18145, DSM2777_18150, DSM2777_21880.
* D-Ribose 5-phosphate <=> 5-Phospho-alpha-D-ribose 1-diphosphate. ATP + D-Ribose 5-phosphate <=> AMP + 5-Phospho-alpha-D-ribose 1-diphosphate (R01049, EC 2.7.6.1). Catalysed by ribose-phosphate pyrophosphokinase: DSM2777_09590.
* D-Ribose 5-phosphate <=> D-Ribulose 5-phosphate (R01056, EC 5.3.1.6). Catalysed by ribose 5-phosphate isomerase A: DSM2777_21840; ribose 5-phosphate isomerase B: DSM2777_18595.
* D-Glyceraldehyde 3-phosphate + Sedoheptulose 7-phosphate <=> D-Erythrose 4-phosphate + D-Fructose 6-phosphate. Sedoheptulose 7-phosphate + D-Glyceraldehyde 3-phosphate <=> D-Erythrose 4-phosphate + D-Fructose 6-phosphate (R08575, EC 2.2.1.2). Catalysed by transaldolase: DSM2777_06835.
* D-Fructose 6-phosphate <=> D-Fructose 1,6-bisphosphate. D-Fructose 1,6-bisphosphate + H2O <=> D-Fructose 6-phosphate + Orthophosphate (R00762, EC 3.1.3.11). Catalysed by fructose-1,6-bisphosphatase II: DSM2777_03350; fructose-1,6-bisphosphatase I: DSM2777_22975.
* 2-Oxoadipate <=> Glutaryl-CoA. 2-Oxoadipate + CoA + NAD+ <=> Glutaryl-CoA + CO2 + NADH + H+ (R01933, EC 1.2.1.-). Catalysed by dihydrolipoyl dehydrogenase: DSM2777_03455, DSM2777_07365; 2-oxoglutarate dehydrogenase E2 component (dihydrolipoamide succinyltransferase): DSM2777_12145.
* Indole <=> L-Tryptophan. L-Serine + Indole <=> L-Tryptophan + H2O (R00674, EC 4.2.1.20). Catalysed by tryptophan synthase alpha chain: DSM2777_15560; tryptophan synthase beta chain: DSM2777_15565.
* L-Arginine <=> Agmatine. L-Arginine <=> Agmatine + CO2 (R00566, EC 4.1.1.19). Catalysed by arginine decarboxylase: DSM2777_04115, DSM2777_06290; arginine decarboxylase: DSM2777_21940.
* Agmatine <=> Putrescine. Agmatine + H2O <=> Putrescine + Urea (R01157, EC 3.5.3.11). Catalysed by agmatinase: DSM2777_21920.
* Prephenate <=> 3-(4-Hydroxyphenyl)pyruvate. Prephenate + NAD+ <=> 3-(4-Hydroxyphenyl)pyruvate + CO2 + NADH + H+ (R01728, EC 1.3.1.12). Catalysed by chorismate mutase / prephenate dehydrogenase: tyrA.
* Isocitrate <=> Oxalosuccinate. Isocitrate + NADP+ <=> Oxalosuccinate + NADPH + H+ (R01899, EC 1.1.1.42). Catalysed by isocitrate dehydrogenase: DSM2777_15185.
* Oxalosuccinate <=> 2-Oxoglutarate. Oxalosuccinate <=> 2-Oxoglutarate + CO2 (R00268, EC 1.1.1.42). Catalysed by isocitrate dehydrogenase: DSM2777_15185.
* (S)-Malate <=> Oxaloacetate. (S)-Malate + Quinone <=> Oxaloacetate + Hydroquinone (R00361, EC 1.1.5.4). Catalysed by malate dehydrogenase (quinone): DSM2777_09295.
* (S)-Malate <=> Fumarate. (S)-Malate <=> Fumarate + H2O (R01082, EC 4.2.1.2). Catalysed by fumarate hydratase, class I: DSM2777_13955, DSM2777_14660; fumarate hydratase, class II: fumC (DSM2777_16300).
* D-Glucose 1-phosphate <=> alpha-D-Glucose 6-phosphate (R00959, EC 5.4.2.2). Catalysed by phosphoglucomutase: DSM2777_11845.
* alpha-D-Glucose 6-phosphate <=> beta-D-Glucose 6-phosphate (R02739, EC 5.1.3.15, 5.3.1.9). Catalysed by glucose-6-phosphate 1-epimerase: DSM2777_10075; glucose-6-phosphate isomerase: pgi (DSM2777_01530).
* beta-D-Glucose 6-phosphate <=> D-Glucono-1,5-lactone 6-phosphate. beta-D-Glucose 6-phosphate + NADP+ <=> D-Glucono-1,5-lactone 6-phosphate + NADPH + H+ (R02736, EC 1.1.1.363, 1.1.1.49). Catalysed by glucose-6-phosphate 1-dehydrogenase: DSM2777_09865.
* D-Glucono-1,5-lactone 6-phosphate <=> 6-Phospho-D-gluconate. D-Glucono-1,5-lactone 6-phosphate + H2O <=> 6-Phospho-D-gluconate (R02035, EC 3.1.1.31). Catalysed by 6-phosphogluconolactonase: DSM2777_09870.
* 6-Phospho-D-gluconate <=> D-Ribulose 5-phosphate. 6-Phospho-D-gluconate + NADP+ <=> D-Ribulose 5-phosphate + CO2 + NADPH + H+ (R01528, EC 1.1.1.44). Catalysed by 6-phosphogluconate dehydrogenase: DSM2777_10200.
* 6-Phospho-D-gluconate <=> D-Ribulose 5-phosphate. 6-Phospho-D-gluconate + NAD+ <=> D-Ribulose 5-phosphate + CO2 + NADH + H+ (R10221, EC 1.1.1.343). Catalysed by 6-phosphogluconate dehydrogenase: DSM2777_10200.
* beta-D-Glucose 6-phosphate <=> D-Glucono-1,5-lactone 6-phosphate. beta-D-Glucose 6-phosphate + NAD+ <=> D-Glucono-1,5-lactone 6-phosphate + NADH + H+ (R10907, EC 1.1.1.363). Catalysed by glucose-6-phosphate 1-dehydrogenase: DSM2777_09865.
* alpha-D-Glucose 6-phosphate <=> beta-D-Fructose 6-phosphate (R02740, EC 5.3.1.9). Catalysed by glucose-6-phosphate isomerase: pgi.
* alpha-D-Glucose 6-phosphate <=> D-Fructose 6-phosphate (R13199, EC 5.3.1.9). Catalysed by glucose-6-phosphate isomerase: pgi.
* D-Glucose 1-phosphate <=> D-Glucose 6-phosphate (R08639, EC 5.4.2.2). Catalysed by phosphoglucomutase: DSM2777_11845.
* D-Glucose 6-phosphate <=> D-Glucose. ATP + D-Glucose <=> ADP + D-Glucose 6-phosphate (R00299, EC 2.7.1.2). Catalysed by glucokinase: glk (DSM2777_12655).
* D-Glucose <=> D-Glucono-1,5-lactone. D-Glucose + Quinone <=> D-Glucono-1,5-lactone + Hydroquinone (R00305, EC 1.1.5.9). Catalysed by glucose dehydrogenase: DSM2777_00400.
* D-Gluconic acid <=> 6-Phospho-D-gluconate. ATP + D-Gluconic acid <=> ADP + 6-Phospho-D-gluconate (R01737, EC 2.7.1.12). Catalysed by gluconokinase: gntK (DSM2777_02080), gntK (DSM2777_14810).
* D-Glucose 6-phosphate <=> D-Fructose 6-phosphate (R00771, EC 5.3.1.9). Catalysed by glucose-6-phosphate isomerase: pgi.
* 1D-myo-Inositol 3-phosphate <=> myo-Inositol. 1D-myo-Inositol 3-phosphate + H2O <=> myo-Inositol + Orthophosphate (R01187, EC 3.1.3.25). Catalysed by myo-inositol-1(or 4)-monophosphatase: DSM2777_21105.
* Starch <=> D-Glucose 1-phosphate. Starch + Orthophosphate <=> Amylose + D-Glucose 1-phosphate (R02111, EC 2.4.1.1). Catalysed by glycogen phosphorylase: DSM2777_04670, DSM2777_04700; 4-alpha-glucanotransferase: malQ (DSM2777_04695).
* Starch <=> Maltose + Dextrin. Starch <=> Dextrin + Maltose (R02112, EC 3.2.1.1). Catalysed by alpha-amylase: DSM2777_14090.
* Maltodextrin <=> Maltose. Maltodextrin + H2O <=> Maltose (R11262, EC 3.2.1.1). Catalysed by alpha-amylase: DSM2777_14090.
* L-Homoserine <=> O-Succinyl-L-homoserine. Succinyl-CoA + L-Homoserine <=> CoA + O-Succinyl-L-homoserine (R01777, EC 2.3.1.46). Catalysed by homoserine O-succinyltransferase/O-acetyltransferase: DSM2777_05385.
* O-Succinyl-L-homoserine <=> Succinate + L-Cystathionine. O-Succinyl-L-homoserine + L-Cysteine <=> L-Cystathionine + Succinate (R03260, EC 2.5.1.48). Catalysed by cystathionine gamma-synthase: DSM2777_03960.
* Succinate <=> Succinyl-CoA. ATP + Succinate + CoA <=> ADP + Orthophosphate + Succinyl-CoA (R00405, EC 6.2.1.5). Catalysed by succinyl-CoA synthetase alpha subunit: DSM2777_12155; succinyl-CoA synthetase beta subunit: sucC (DSM2777_12150).
* Succinate <=> Fumarate. Quinone + Succinate <=> Hydroquinone + Fumarate (R02164, EC 1.3.5.1). Catalysed by succinate dehydrogenase flavoprotein subunit: sdhA (DSM2777_12130); succinate dehydrogenase iron-sulfur subunit: sdhB (DSM2777_12135); succinate dehydrogenase cytochrome b subunit: DSM2777_12120; succinate dehydrogenase membrane anchor subunit: sdhD (DSM2777_12125); succinate dehydrogenase flavoprotein subunit: DSM2777_23215; succinate dehydrogenase iron-sulfur subunit: DSM2777_23220; succinate dehydrogenase subunit C: DSM2777_23225; succinate dehydrogenase subunit D: DSM2777_23230.
* L-Threonine <=> Glycine. L-Threonine <=> Glycine + Acetaldehyde (R00751, EC 4.1.2.48). Catalysed by threonine aldolase: DSM2777_13365.
* L-Threonine <=> 2-Oxobutanoate. L-Threonine <=> 2-Oxobutanoate + Ammonia (R00996, EC 4.3.1.19). Catalysed by threonine dehydratase: DSM2777_02380, DSM2777_04080.
* Fe-coproporphyrin III <=> Coproporphyrin III. Fe-coproporphyrin III + 2 H+ <=> Coproporphyrin III + Fe2+ (R11329, EC 4.99.1.9). Catalysed by protoporphyrin/coproporphyrin ferrochelatase: DSM2777_11940.
* Aminofructose 6-phosphate <=> Iminoerythrose 4-phosphate. Aminofructose 6-phosphate + D-Ribose 5-phosphate <=> Iminoerythrose 4-phosphate + Sedoheptulose 7-phosphate (R06590, EC 2.2.1.1). Catalysed by transketolase: DSM2777_18145, DSM2777_18150, DSM2777_21880.
* Cadaverine <=> 5-Aminopentanal. Cadaverine + H2O + Oxygen <=> 5-Aminopentanal + Ammonia + Hydrogen peroxide (R06740, EC 1.4.3.21). Catalysed by primary-amine oxidase: tynA.
* AMP <=> ADP. ATP + AMP <=> 2 ADP (R00127, EC 2.7.4.3). Catalysed by adenylate kinase: adk (DSM2777_11935).
* IMP <=> 1-(5'-Phosphoribosyl)-5-formamido-4-imidazolecarboxamide. IMP + H2O <=> 1-(5'-Phosphoribosyl)-5-formamido-4-imidazolecarboxamide (R01127, EC 3.5.4.10). Catalysed by phosphoribosylaminoimidazolecarboxamide formyltransferase / IMP cyclohydrolase: purH (DSM2777_01665).
* IMP <=> Xanthosine 5'-phosphate. IMP + NAD+ + H2O <=> Xanthosine 5'-phosphate + NADH + H+ (R01130, EC 1.1.1.205). Catalysed by IMP dehydrogenase: DSM2777_20965.
* Xanthosine 5'-phosphate <=> Xanthine. Xanthosine 5'-phosphate + Diphosphate <=> Xanthine + 5-Phospho-alpha-D-ribose 1-diphosphate (R02142, EC 2.4.2.22, 2.4.2.8). Catalysed by hypoxanthine phosphoribosyltransferase: DSM2777_07405; xanthine phosphoribosyltransferase: DSM2777_08060.
* Xanthosine 5'-phosphate <=> Xanthosine. Xanthosine 5'-phosphate + H2O <=> Xanthosine + Orthophosphate (R02719, EC 3.1.3.5). Catalysed by 5'-nucleotidase: DSM2777_11775; 5'/3'-nucleotidase: DSM2777_17985, DSM2777_18005, surE (DSM2777_21490); 5'-nucleotidase / UDP-sugar diphosphatase: ushA (DSM2777_11960).
* Xanthosine <=> Xanthine. Xanthosine + Orthophosphate <=> Xanthine + alpha-D-Ribose 1-phosphate (R02297, EC 2.4.2.1). Catalysed by purine-nucleoside phosphorylase: DSM2777_12090; purine-nucleoside phosphorylase: deoD (DSM2777_21955); purine/pyrimidine-nucleoside phosphorylase: DSM2777_19225.
* L-Asparagine <=> L-Aspartate. ATP + L-Aspartate + Ammonia <=> AMP + Diphosphate + L-Asparagine (R00483, EC 6.3.1.1). Catalysed by aspartate--ammonia ligase: DSM2777_02515.
* L-Asparagine <=> L-Aspartate. L-Asparagine + H2O <=> L-Aspartate + Ammonia (R00485, EC 3.5.1.1). Catalysed by L-asparaginase: ansA (DSM2777_10100), ansB (DSM2777_13520).
* Sulfate <=> Adenylyl sulfate. ATP + Sulfate <=> Diphosphate + Adenylyl sulfate (R00529, EC 2.7.7.4). Catalysed by sulfate adenylyltransferase subunit 1: cysN (DSM2777_07585); sulfate adenylyltransferase subunit 2: DSM2777_07580.
* N-Acetylornithine <=> L-Ornithine. N-Acetylornithine + H2O <=> Acetate + L-Ornithine (R00669, EC 3.5.1.16). Catalysed by acetylornithine deacetylase: DSM2777_03420.
* Ethanol <=> Acetaldehyde. Ethanol + NADP+ <=> Acetaldehyde + NADPH + H+ (R00746, EC 1.1.1.2). Catalysed by alcohol/geraniol dehydrogenase (NADP+): DSM2777_08190.
* Ethanol <=> Acetaldehyde. Ethanol + NAD+ <=> Acetaldehyde + NADH + H+ (R00754, EC 1.1.1.1). Catalysed by S-(hydroxymethyl)glutathione dehydrogenase / alcohol dehydrogenase: DSM2777_12720; alcohol dehydrogenase: DSM2777_09465; acetaldehyde dehydrogenase / alcohol dehydrogenase: DSM2777_17350; alcohol dehydrogenase: DSM2777_07930, DSM2777_11430.
* 5-Phosphoribosylamine <=> 5-Phospho-alpha-D-ribose 1-diphosphate. 5-Phosphoribosylamine + Diphosphate + L-Glutamate <=> L-Glutamine + 5-Phospho-alpha-D-ribose 1-diphosphate + H2O (R01072, EC 2.4.2.14). Catalysed by amidophosphoribosyltransferase: DSM2777_18235.
* L-Leucine <=> 4-Methyl-2-oxopentanoate. L-Leucine + 2-Oxoglutarate <=> 4-Methyl-2-oxopentanoate + L-Glutamate (R01090, EC 2.6.1.42). Catalysed by branched-chain amino acid aminotransferase: DSM2777_02390.
* alpha-D-Glucose <=> beta-D-Glucose (R01602, EC 5.1.3.3). Catalysed by aldose 1-epimerase: galM (DSM2777_18905), DSM2777_21135.
* beta-D-Glucose <=> beta-D-Glucose 6-phosphate. ATP + beta-D-Glucose <=> ADP + beta-D-Glucose 6-phosphate (R01600, EC 2.7.1.2). Catalysed by glucokinase: glk.
* Apo-[acyl-carrier protein] <=> Acyl-carrier protein. CoA + Apo-[acyl-carrier protein] <=> Adenosine 3',5'-bisphosphate + Acyl-carrier protein (R01625, EC 2.7.8.7). Catalysed by holo-[acyl-carrier protein] synthase: acpS (DSM2777_20525); enterobactin synthetase component D / holo-[acyl-carrier protein] synthase: DSM2777_10315.
* alpha-D-Glucose <=> alpha-D-Glucose 6-phosphate. ATP + alpha-D-Glucose <=> ADP + alpha-D-Glucose 6-phosphate (R01786, EC 2.7.1.2). Catalysed by glucokinase: glk.
* (S)-3-Hydroxybutanoyl-CoA <=> Acetoacetyl-CoA. (S)-3-Hydroxybutanoyl-CoA + NAD+ <=> Acetoacetyl-CoA + NADH + H+ (R01975, EC 1.1.1.35). Catalysed by 3-hydroxyacyl-CoA dehydrogenase / enoyl-CoA hydratase / 3-hydroxybutyryl-CoA epimerase: fadJ (DSM2777_18400); 3-hydroxyacyl-CoA dehydrogenase / enoyl-CoA hydratase / 3-hydroxybutyryl-CoA epimerase / enoyl-CoA isomerase: fadB (DSM2777_01870).
* N-Acetylornithine <=> N-Acetyl-L-glutamate 5-semialdehyde. N-Acetylornithine + 2-Oxoglutarate <=> N-Acetyl-L-glutamate 5-semialdehyde + L-Glutamate (R02283, EC 2.6.1.11). Catalysed by acetylornithine/N-succinyldiaminopimelate aminotransferase: argD (DSM2777_04970).
* Prunasin <=> Mandelonitrile. Prunasin + H2O <=> Mandelonitrile + D-Glucose (R02558, EC 3.2.1.21). Catalysed by beta-glucosidase: DSM2777_17965.
* Prunasin <=> Amygdalin. Prunasin + D-Glucose <=> Amygdalin + H2O (R02985, EC 3.2.1.21). Catalysed by beta-glucosidase: DSM2777_17965.
* (S)-3-Hydroxybutanoyl-CoA <=> Crotonoyl-CoA. (S)-3-Hydroxybutanoyl-CoA <=> Crotonoyl-CoA + H2O (R03026, EC 4.2.1.17). Catalysed by enoyl-CoA hydratase: DSM2777_20460; 3-hydroxyacyl-CoA dehydrogenase / enoyl-CoA hydratase / 3-hydroxybutyryl-CoA epimerase: fadJ; 3-hydroxyacyl-CoA dehydrogenase / enoyl-CoA hydratase / 3-hydroxybutyryl-CoA epimerase / enoyl-CoA isomerase: fadB.
* 5-Phosphoribosylamine <=> 5'-Phosphoribosylglycinamide. ATP + 5-Phosphoribosylamine + Glycine <=> ADP + Orthophosphate + 5'-Phosphoribosylglycinamide (R04144, EC 6.3.4.13). Catalysed by phosphoribosylamine---glycine ligase: DSM2777_01670.
* 5'-Phosphoribosylglycinamide <=> 5'-Phosphoribosyl-N-formylglycinamide. 10-Formyltetrahydrofolate + 5'-Phosphoribosylglycinamide <=> Tetrahydrofolate + 5'-Phosphoribosyl-N-formylglycinamide (R04325, EC 2.1.2.2). Catalysed by phosphoribosylglycinamide formyltransferase 1: purN (DSM2777_19110).
* 5'-Phosphoribosyl-N-formylglycinamide <=> 2-(Formamido)-N1-(5'-phosphoribosyl)acetamidine. ATP + 5'-Phosphoribosyl-N-formylglycinamide + L-Glutamine + H2O <=> ADP + Orthophosphate + 2-(Formamido)-N1-(5'-phosphoribosyl)acetamidine + L-Glutamate (R04463, EC 6.3.5.3). Catalysed by phosphoribosylformylglycinamidine synthase: DSM2777_07950.
* 2-(Formamido)-N1-(5'-phosphoribosyl)acetamidine <=> Aminoimidazole ribotide. ATP + 2-(Formamido)-N1-(5'-phosphoribosyl)acetamidine <=> ADP + Orthophosphate + Aminoimidazole ribotide (R04208, EC 6.3.3.1). Catalysed by phosphoribosylformylglycinamidine cyclo-ligase: DSM2777_19105.
* Aminoimidazole ribotide <=> 5-Carboxyamino-1-(5-phospho-D-ribosyl)imidazole. ATP + Aminoimidazole ribotide + HCO3- <=> ADP + Orthophosphate + 5-Carboxyamino-1-(5-phospho-D-ribosyl)imidazole (R07404, EC 6.3.4.18). Catalysed by 5-(carboxyamino)imidazole ribonucleotide synthase: DSM2777_20345.
* 5-Carboxyamino-1-(5-phospho-D-ribosyl)imidazole <=> 1-(5-Phospho-D-ribosyl)-5-amino-4-imidazolecarboxylate (R07405, EC 5.4.99.18). Catalysed by 5-(carboxyamino)imidazole ribonucleotide mutase: purE (DSM2777_20340).
* 1-(5-Phospho-D-ribosyl)-5-amino-4-imidazolecarboxylate <=> 1-(5'-Phosphoribosyl)-5-amino-4-(N-succinocarboxamide)-imidazole. ATP + 1-(5-Phospho-D-ribosyl)-5-amino-4-imidazolecarboxylate + L-Aspartate <=> ADP + Orthophosphate + 1-(5'-Phosphoribosyl)-5-amino-4-(N-succinocarboxamide)-imidazole (R04591, EC 6.3.2.6). Catalysed by phosphoribosylaminoimidazole-succinocarboxamide synthase: DSM2777_19025.
* 1-(5'-Phosphoribosyl)-5-amino-4-(N-succinocarboxamide)-imidazole <=> 1-(5'-Phosphoribosyl)-5-amino-4-imidazolecarboxamide. 1-(5'-Phosphoribosyl)-5-amino-4-(N-succinocarboxamide)-imidazole <=> Fumarate + 1-(5'-Phosphoribosyl)-5-amino-4-imidazolecarboxamide (R04559, EC 4.3.2.2). Catalysed by adenylosuccinate lyase: DSM2777_15075.
* 1-(5'-Phosphoribosyl)-5-amino-4-imidazolecarboxamide <=> 1-(5'-Phosphoribosyl)-5-formamido-4-imidazolecarboxamide. 10-Formyltetrahydrofolate + 1-(5'-Phosphoribosyl)-5-amino-4-imidazolecarboxamide <=> Tetrahydrofolate + 1-(5'-Phosphoribosyl)-5-formamido-4-imidazolecarboxamide (R04560, EC 2.1.2.3). Catalysed by phosphoribosylaminoimidazolecarboxamide formyltransferase / IMP cyclohydrolase: purH.
* 5'-Phosphoribosylglycinamide <=> 5'-Phosphoribosyl-N-formylglycinamide. Formate + ATP + 5'-Phosphoribosylglycinamide <=> ADP + Orthophosphate + 5'-Phosphoribosyl-N-formylglycinamide (R06974, EC 6.3.1.21). Catalysed by phosphoribosylglycinamide formyltransferase 2: DSM2777_15825.
* (2S,3S)-3-Hydroxy-2-methylbutanoyl-CoA <=> 2-Methylacetoacetyl-CoA. (2S,3S)-3-Hydroxy-2-methylbutanoyl-CoA + NAD+ <=> 2-Methylacetoacetyl-CoA + NADH + H+ (R04203, EC 1.1.1.35). Catalysed by 3-hydroxyacyl-CoA dehydrogenase / enoyl-CoA hydratase / 3-hydroxybutyryl-CoA epimerase: fadJ; 3-hydroxyacyl-CoA dehydrogenase / enoyl-CoA hydratase / 3-hydroxybutyryl-CoA epimerase / enoyl-CoA isomerase: fadB.
* (2S,3S)-3-Hydroxy-2-methylbutanoyl-CoA <=> 2-Methylbut-2-enoyl-CoA. (2S,3S)-3-Hydroxy-2-methylbutanoyl-CoA <=> 2-Methylbut-2-enoyl-CoA + H2O (R04204, EC 4.2.1.17). Catalysed by enoyl-CoA hydratase: DSM2777_20460; 3-hydroxyacyl-CoA dehydrogenase / enoyl-CoA hydratase / 3-hydroxybutyryl-CoA epimerase: fadJ; 3-hydroxyacyl-CoA dehydrogenase / enoyl-CoA hydratase / 3-hydroxybutyryl-CoA epimerase / enoyl-CoA isomerase: fadB.
* 2-Octaprenyl-6-methoxy-1,4-benzoquinone <=> 2-Octaprenyl-3-methyl-6-methoxy-1,4-benzoquinone. 2-Octaprenyl-6-methoxy-1,4-benzoquinone + S-Adenosyl-L-methionine <=> 2-Octaprenyl-3-methyl-6-methoxy-1,4-benzoquinone + S-Adenosyl-L-homocysteine (R04990). Catalysed by demethylmenaquinone methyltransferase / 2-methoxy-6-polyprenyl-1,4-benzoquinol methylase: ubiE.
* 2-Octaprenyl-3-methyl-5-hydroxy-6-methoxy-1,4-benzoquinone <=> Ubiquinone-8. 2-Octaprenyl-3-methyl-5-hydroxy-6-methoxy-1,4-benzoquinone + S-Adenosyl-L-methionine <=> Ubiquinone-8 + S-Adenosyl-L-homocysteine (R05614, EC 2.1.1.64). Catalysed by 2-polyprenyl-6-hydroxyphenyl methylase / 3-demethylubiquinone-9 3-methyltransferase: DSM2777_17760.
* Tabtoxinine-beta-lactam <=> N1-Acetyl-tabtoxinine-beta-lactam. Acetyl-CoA + Tabtoxinine-beta-lactam <=> CoA + N1-Acetyl-tabtoxinine-beta-lactam (R10893, EC 2.3.1.-). Catalysed by acetyltransferase: DSM2777_01805.
* Links Sinigrin and Sinigrin-6-phosphate. Sinigrin + Protein N(pi)-phospho-L-histidine <=> Sinigrin-6-phosphate + Protein histidine (R13791, EC 2.7.1.-). Catalysed by beta-glucoside PTS system EIICBA component: DSM2777_05565, DSM2777_17995.
* UDP-glucose <=> D-Glucose 1-phosphate. UTP + D-Glucose 1-phosphate <=> Diphosphate + UDP-glucose (R00289, EC 2.7.7.9). Catalysed by UTP--glucose-1-phosphate uridylyltransferase: DSM2777_10180.
* D-Fructose <=> D-Fructose 6-phosphate. ATP + D-Fructose <=> ADP + D-Fructose 6-phosphate (R00760, EC 2.7.1.4). Catalysed by fructokinase: DSM2777_19215.
* Sucrose <=> D-Fructose. Sucrose + H2O <=> D-Fructose + D-Glucose (R00801, EC 3.2.1.20). Catalysed by alpha-glucosidase: DSM2777_08440, DSM2777_17950.
* Enzyme N6-(dihydrolipoyl)lysine + NAD+ <=> Enzyme N6-(lipoyl)lysine + NADH + H+ (R07618, EC 1.8.1.4). Catalysed by dihydrolipoyl dehydrogenase: DSM2777_03455, DSM2777_07365.
* Sinigrin-6-phosphate + H2O <=> Allyl isothiocyanate + Sulfate + D-Glucose 6-phosphate (R13792, EC 3.2.1.86). Catalysed by 6-phospho-beta-glucosidase: DSM2777_05570, DSM2777_06250, DSM2777_17990.

Other genes on the map:
* glpE (DSM2777_04640): thiosulfate sulfurtransferase [K02439; EC 2.8.1.1]
* DSM2777_14710: phosphate acyltransferase [K03621; EC 2.3.1.274]
* DSM2777_22775: SCP-2 sterol transfer family protein [K24843]

Modules complete in this genome:
* Valine/isoleucine biosynthesis, pyruvate => valine / 2-oxobutanoate => isoleucine (M00019)
* Cysteine biosynthesis, serine => cysteine (M00021)
* Shikimate pathway, phosphoenolpyruvate + erythrose-4P => chorismate (M00022)
* Tryptophan biosynthesis, chorismate => tryptophan (M00023)
* Phenylalanine biosynthesis, chorismate => phenylpyruvate => phenylalanine (M00024)
* C10-C20 isoprenoid biosynthesis, bacteria (M00364)
* Histidine biosynthesis, PRPP => histidine (M00026)
* Glyoxylate cycle (M00012)
* Menaquinone biosynthesis, chorismate (+ polyprenyl-PP) => menaquinol (M00116)
* Ubiquinone biosynthesis, prokaryotes, chorismate (+ polyprenyl-PP) => ubiquinol (M00117)
* Pantothenate biosynthesis, valine/L-aspartate => pantothenate (M00119)
* Threonine biosynthesis, aspartate => homoserine => threonine (M00018)
* Heme biosynthesis, plants and bacteria, glutamate => heme (M00121)
* C5 isoprenoid biosynthesis, non-mevalonate pathway (M00096)
* Leucine biosynthesis, 2-oxoisovalerate => 2-oxoisocaproate (M00432)
* Siroheme biosynthesis, glutamyl-tRNA => siroheme (M00846)
* Ubiquinone biosynthesis, O2-independent, prokaryotes, chorismate (+ polyprenyl-PP) => ubiquinol (M00989)
